One subsystem of output_orthofinder_from_HS (PaulineGHG/aucomana), a genome-scale metabolic model of an organism or community that the file does not name: 5 reactions and 8 genes.

1. NADH pyrophosphatase
   NAD+ + H2O -> AMP + β-nicotinamide D-ribonucleotide + 2 H+  (cytosol)
   Genes: ECIAI1_4211

2. UDP-sugar hydrolase/5'-nucleotidase
   β-nicotinamide D-ribonucleotide + H2O -> 1-(β-D ribofuranosyl)nicotinamide + phosphate  (cytosol)
   Genes: (ECIAI1_2845) or (ECIAI1_0483) or (ECIAI1_4596) or (ECIAI1_2365)

3. pyrazinamidase/nicotinamidase
   nicotinamide + H2O -> ammonium + nicotinate  (cytosol)
   Genes: ECIAI1_1831

4. nicotinate phosphoribosyltransferase
   nicotinate + ATP + 5-phospho-α-D-ribose 1-diphosphate + H2O -> β-nicotinate D-ribonucleotide + diphosphate + ADP + phosphate  (cytosol)
   Genes: ECIAI1_0972

5. nicotinate (nicotinamide) nucleotide adenylyltransferase
   ATP + H+ + β-nicotinate D-ribonucleotide -> nicotinate adenine dinucleotide + diphosphate  (cytosol)
   Genes: ECIAI1_0623

Subsystem: pyridine nucleotide cycling (plants)